Starch and sucrose metabolism - Sphingomonas sp. MS122
KEGG pathway spms00500
Organism: Sphingomonas sp. MS122 (Prokaryotes > Bacteria > Alphaproteobacteria > Sphingomonas)
The steps and any description are KEGG's general ones. This genome's genes are matched to them by orthology.
Only part of this genome's gene assignments is listed here.
Class: Metabolism > Carbohydrate metabolism

Reactions
D-Glucose 1-phosphate => UDP-glucose. UTP + D-Glucose 1-phosphate <=> Diphosphate + UDP-glucose (R00289, EC 2.7.7.9). Catalysed by UTP--glucose-1-phosphate uridylyltransferase: galU (ACO227_09725).
D-Glucose => D-Glucose 6-phosphate. ATP + D-Glucose <=> ADP + D-Glucose 6-phosphate (R00299, EC 2.7.1.2). Catalysed by glucokinase: glk (ACO227_16360).
D-Glucose 6-phosphate <=> D-Fructose 6-phosphate (R00771, EC 5.3.1.9). Catalysed by glucose-6-phosphate isomerase: pgi (ACO227_05145).
Cellulose => Cellodextrin. Cellulose + H2O <=> Cellulose + Cellodextrin (R11307, EC 3.2.1.4). Catalysed by endoglucanase: ACO227_03170.
Cellodextrin <=> Cellobiose (R11308, EC 3.2.1.4). Catalysed by endoglucanase: ACO227_03170.
